Threonine and Homoserine Biosynthesis in Leptospira interrogans serovar Lai str. 56601
Subsystem of Leptospira_interrogans_serovar_Lai_str._56601_SEED_model (yw595/SEED), a genome-scale metabolic model of Leptospira interrogans serovar Lai str. 56601. It holds 4 reactions and 4 genes.

1. ATP:L-aspartate 4-phosphotransferase (rxn00337), EC 2.7.2.4
   ATP + L-Aspartate + H+ <-> ADP + 4-Phospho-L-aspartate  (cytosol)
   Genes: peg.693

2. L-Aspartate-4-semialdehyde:NADP+ oxidoreductase (phosphorylating) (rxn01643), EC 1.2.1.11
   NADPH + 4-Phospho-L-aspartate -> NADP + Phosphate + L-Aspartate4-semialdehyde  (cytosol)
   Genes: peg.4715

3. L-Homoserine:NAD+ oxidoreductase (rxn01301), EC 1.1.1.3
   NAD + L-Homoserine <-> NADH + H+ + L-Aspartate4-semialdehyde  (cytosol)
   Genes: peg.3637

4. O-Phospho-L-homoserine phospho-lyase (adding water) (rxn01069), EC 4.2.99.2
   H2O + O-Phospho-L-homoserine -> Phosphate + H+ + L-Threonine  (cytosol)
   Genes: peg.3746